One subsystem of AGORA2 Faecalibacterium prausnitzii L2 6, a genome-scale metabolic model of Faecalibacterium prausnitzii L2 6, version 2.01: 11 reactions and 9 genes.

- N6-(1,2-Dicarboxyethyl)-AMP <=> AMP + Fumarate in the cytosol. adenylsuccinate lyase (EC 4.3.2.2), encoded by 718252.3.peg.2169. Rhea 16856; KEGG R01083; MetaNetX MNXR95493.
- (S)-2-[5-Amino-1-(5-phospho-D-ribosyl)imidazole-4-carboxamido]succinate <=> 5-Amino-1-(5-Phospho-D-ribosyl)imidazole-4-carboxamide + Fumarate in the cytosol. adenylosuccinate lyase (EC 4.3.2.2), encoded by 718252.3.peg.2169. MetaNetX MNXR95494.
- 10-Formyltetrahydrofolate + 5-Amino-1-(5-Phospho-D-ribosyl)imidazole-4-carboxamide <=> 5-Formamido-1-(5-phospho-D-ribosyl)imidazole-4-carboxamide + 5,6,7,8-Tetrahydrofolate in the cytosol. Phosphoribosylaminoimidazolecarboxamide Formyltransferase (EC 2.1.2.3), encoded by 718252.3.2165_12.peg. Rhea 22195; KEGG R04560; MetaNetX MNXR95639.
- H2O + IMP <=> 5-Formamido-1-(5-phospho-D-ribosyl)imidazole-4-carboxamide in the cytosol. IMP Cyclohydrolase (EC 2.1.2.3, 3.5.4.10), encoded by 718252.3.2165_12.peg. Rhea 18448; KEGG R01127; MetaNetX MNXR100783.
- L-glutamine + H2O + 5-Phospho-alpha-D-ribose 1-diphosphate => L-glutamate + Diphosphate + 5-Phospho-beta-D-ribosylamine in the cytosol. Glutamine Phosphoribosyldiphosphate Amidotransferase (EC 2.4.2.14), encoded by 718252.3.2161.peg. Rhea 14908; KEGG R01072; MetaNetX MNXR100287.
- ATP + Glycine + 5-Phospho-beta-D-ribosylamine => ADP + N1-(5-Phospho-D-ribosyl)glycinamide + H+ + phosphate in the cytosol. phosphoribosylglycinamide synthetase (EC 6.3.4.13), encoded by 718252.3.2166.peg. MetaNetX MNXR69784.
- 10-Formyltetrahydrofolate + N1-(5-Phospho-D-ribosyl)glycinamide => N2-Formyl-N1-(5-phospho-D-ribosyl)glycinamide + H+ + 5,6,7,8-Tetrahydrofolate in the cytosol. phosphoribosylglycinamide formyltransferase, irreversible (EC 2.1.2.2), encoded by 718252.3.2163_3.peg. MetaNetX MNXR2551.
- ATP + N2-Formyl-N1-(5-phospho-D-ribosyl)glycinamide + L-glutamine + H2O => ADP + 2-(Formamido)-N1-(5-phospho-D-ribosyl)acetamidine + L-glutamate + H+ + phosphate in the cytosol. Phosphoribosylformylglycinamidine Synthase (EC 6.3.5.3), encoded by 718252.3.2167_5_6.peg or 718252.3.2167_5_6.peg. MetaNetX MNXR103165.
- ATP + 2-(Formamido)-N1-(5-phospho-D-ribosyl)acetamidine => ADP + 5-amino-1-(5-phospho-D-ribosyl)imidazole + 2 H+ + phosphate in the cytosol. phosphoribosylaminoimidazole synthase (EC 6.3.3.1), encoded by 718252.3.2162_8.peg. MetaNetX MNXR103157.
- 5-amino-1-(5-phospho-D-ribosyl)imidazole + ATP + Bicarbonate => 5-amino-1-(5-phospho-D-ribosyl)imidazole-4-carboxylate + ADP + H+ + phosphate in the cytosol. Phosphoribosylaminoimidazole carboxylase (EC 4.1.1.21), encoded by 718252.3.2160_22.peg. MetaNetX MNXR79878.
- 5-amino-1-(5-phospho-D-ribosyl)imidazole-4-carboxylate + L-aspartate + ATP => (S)-2-[5-Amino-1-(5-phospho-D-ribosyl)imidazole-4-carboxamido]succinate + ADP + H+ + phosphate in the cytosol. phosphoribosylaminoimidazolesuccinocarboxamide synthase (EC 6.3.2.6), encoded by 718252.3.720_10.peg. MetaNetX MNXR103158.

Genes: 718252.3.peg.2169, 718252.3.2165_12.peg, 718252.3.2160_22.peg, 718252.3.2163_3.peg, 718252.3.2161.peg, 718252.3.2166.peg, 718252.3.2162_8.peg, 718252.3.720_10.peg, 718252.3.2167_5_6.peg

Subsystem: Purine synthesis